Exchange/demand reaction in Carnobacterium maltaromaticum
Subsystem of Carnobacterium_maltaromaticum_A42_bc86_testmultiplegenomes (TheMEMOLab/SalmonMicrobialGenomeAtlas_SMGA), a genome-scale metabolic model of Carnobacterium maltaromaticum. It holds 104 reactions.
The model file names no subsystems; reactions are grouped by the subsystem or pathway that their identifiers have in BiGG, VMH, KEGG or MetaCyc, so a group may be only a fragment of its pathway.

- ATP + H2O => ADP + Phosphate + H+ in the cytosol. DM_atp_c_, no gene assigned.
Boundary reactions, cytosol, both ways: 4,5-dihydroxy-2,3-pentanedione; Biomass: total.
Boundary reactions, extracellular space, both ways: 1,2-Diacyl-sn-glycerol (dioctadecanoyl, n-C18:0); 4-Aminobutanoate; N-Acetyl-D-glucosamine; S-Ribosyl-L-homocysteine; L-Alanine; Allantoin; S-Adenosyl-L-methionine; D Arabinose; Arbutin; L-Arginine; ARSENOBETAINE C5H11AsO2; L-Asparagine; L-Aspartate; Biotin; Calcium; Cob(I)alamin; Cadmium; Cellobiose; Choline; Choline sulfate; Citrate; Chloride; CO2; Co2+; ctbt; Copper; L-Cysteine; Ethanolamine; Ethanol; Fe2+; Iron (Fe3+); Ferrichrome; Folate; Formate; D-Fructose; Galactitol; D-Glucosamine; butb; D-Glucose; D-Gluconate; L-Glutamine; L-Glutamate; Glycine; Glycine betaine; Glycerol; Glycerol 3-phosphate; glycys; H+; Hydrogen; H2O; Mercury charged 2; L-Histidine; Hypoxanthine; L-Isoleucine; Potassium; L-Leucine; L-Lysine; L-Malate; Maltose; D-Mannose; Methanol; D-Methionine; L-Methionine; L-methionine-R-sulfoxide; L-Methionine Sulfoxide; Magnesium; Manganese; D-Mannitol; Sodium; Nicotinate; Ammonium; O2; Ornithine; Oxalate; Pb; L-Phenylalanine; Protoheme; Phosphate; pnto_R; L-Proline; Putrescine; Pyridoxal; D-Ribose; Riboflavin; Salicin; D-Sorbitol; L-Serine; Sulfate; Spermidine; Sucrose; Thiamin; L-Threonine; Trehalose; L-Tryptophan; Tetradecanoate (n-C14:0); L-Tyrosine; Uracil; Urea; L-Valine; Xanthine; Zinc.